One subsystem of NT5007 (franciscozorrilla/melanie_screen_GEMs), a genome-scale metabolic model of an organism or community that the file does not name: 66 reactions and 1 gene.
The model file names no subsystems; reactions are grouped by the subsystem or pathway that their identifiers have in BiGG, VMH, KEGG or MetaCyc, so a group may be only a fragment of its pathway.

reaction | equation | compartment | EC | gene rule | PMID
23cAMP transport via diffusion (extracellular to periplasm) | 2',3'-Cyclic AMP [extracellular space] ⇌ 2',3'-Cyclic AMP [periplasm] | several | - | - | -
23cCMP transport via diffusion (extracellular to periplasm) | 2',3'-Cyclic CMP [extracellular space] ⇌ 2',3'-Cyclic CMP [periplasm] | several | - | - | -
23cGMP transport via diffusion (extracellular to periplasm) | 2',3'-Cyclic GMP [extracellular space] ⇌ 2',3'-Cyclic GMP [periplasm] | several | - | - | -
23cUMP transport via diffusion (extracellular to periplasm) | 2',3'-Cyclic UMP [extracellular space] ⇌ 2',3'-Cyclic UMP [periplasm] | several | - | - | -
2,3-diaminopropionate transport via diffusion | 2,3-diaminopropionate [extracellular space] ⇌ 2,3-diaminopropionate [periplasm] | several | - | - | -
N-acetyl-D-mannosamine transport via diffusion (extracellular to periplasm) | N-Acetyl-D-mannosamine [extracellular space] ⇌ N-Acetyl-D-mannosamine [periplasm] | several | - | - | -
Aminoimidazole riboside transport via diffusion extracellular to periplasm | Aminoimidazole-riboside [extracellular space] ⇌ Aminoimidazole-riboside [periplasm] | several | - | - | -
L-alanine transport via diffusion (extracellular to periplasm) | L-Alanine [extracellular space] ⇌ L-Alanine [periplasm] | several | - | - | -
AMP transport via diffusion (extracellular to periplasm) | AMP [extracellular space] ⇌ AMP [periplasm] | several | - | - | -
GlcNAc-anhMurNAc transport via diffusion (extracellular to periplasm) | N-Acetyl-D-glucosamine(anhydrous)N-Acetylmuramic acid [extracellular space] ⇌ N-Acetyl-D-glucosamine(anhydrous)N-Acetylmuramic acid [periplasm] | several | - | - | -
Arbutin transport via diffusion (extracellular to periplasm) | Arbutin [extracellular space] → Arbutin [periplasm] | several | - | - | -
L-arginine transport via diffusion (extracellular to periplasm) | L-Arginine [extracellular space] ⇌ L-Arginine [periplasm] | several | - | - | -
L-aspartate transport via diffusion (extracellular to periplasm) | L-Aspartate [extracellular space] ⇌ L-Aspartate [periplasm] | several | - | - | -
Beta-alanine transport via diffusion (extracellular to periplasm) | Beta-Alanine [extracellular space] ⇌ Beta-Alanine [periplasm] | several | - | - | -
Calcium (Ca+2) transport via diffusion (extracellular to periplasm) | Calcium [extracellular space] ⇌ Calcium [periplasm] | several | 3.6.3.8 | - | -
Cadmium (Cd+2) transport via diffusion (extracellular to periplasm) | Cadmium [extracellular space] ⇌ Cadmium [periplasm] | several | - | - | -
L-Cysteinylglycine transport via diffusion (extracellular to periplasm) | Cys-Gly [extracellular space] ⇌ Cys-Gly [periplasm] | several | - | - | -
Chloride (Cl-1) transport via diffusion (extracellular to periplasm) | Chloride [extracellular space] ⇌ Chloride [periplasm] | several | - | - | -
CMP transport via diffusion (extracellular to periplasm) | CMP [extracellular space] ⇌ CMP [periplasm] | several | - | - | -
L-carnitine transport via diffusion (extracellular to periplasm) | L-Carnitine [extracellular space] ⇌ L-Carnitine [periplasm] | several | - | - | -
Cytidine transport via diffusion (extracellular to periplasm) | Cytidine [extracellular space] ⇌ Cytidine [periplasm] | several | - | - | -
DAMP transport via diffusion (extracellular to periplasm) | DAMP [extracellular space] ⇌ DAMP [periplasm] | several | - | - | -
D-arabinose transport via diffusion (extracellular to periplasm) | D Arabinose [extracellular space] ⇌ D Arabinose [periplasm] | several | - | NZ_WBOA01000002_1_241 | -
DCMP transport via diffusion (extracellular to periplasm) | DCMP [extracellular space] ⇌ DCMP [periplasm] | several | - | - | -
DGMP transport via diffusion (extracellular to periplasm) | DGMP [extracellular space] ⇌ DGMP [periplasm] | several | - | - | -
Deoxyguanosine transport via diffusion (extracellular to periplasm) | Deoxyguanosine [extracellular space] ⇌ Deoxyguanosine [periplasm] | several | - | - | -
D-serine transport via diffusion (extracellular to periplasm) | D-Serine [extracellular space] ⇌ D-Serine [periplasm] | several | - | - | -
DTMP transport via diffusion (extracellular to periplasm) | DTMP [extracellular space] ⇌ DTMP [periplasm] | several | - | - | -
Iron (II) transport via diffusion (extracellular to periplasm) | Fe2+ [extracellular space] ⇌ Fe2+ [periplasm] | several | - | - | -
D-fructose transport via diffusion (extracellular to periplasm) | D-Fructose [extracellular space] ⇌ D-Fructose [periplasm] | several | - | - | -
Glycero-3-phosphocholine transport via diffusion (extracellular to periplasm) | Sn-Glycero-3-phosphocholine [extracellular space] ⇌ Sn-Glycero-3-phosphocholine [periplasm] | several | - | - | -
Glycero-3-phospho-1-inositol transport via diffusion (extracellular to periplasm) | Sn-Glycero-3-phospho-1-inositol [extracellular space] ⇌ Sn-Glycero-3-phospho-1-inositol [periplasm] | several | - | - | -
Glycerophosphserine transport via diffusion (extracellular to periplasm) | Glycerophosphoserine [extracellular space] ⇌ Glycerophosphoserine [periplasm] | several | - | - | -
Beta D-galactose transport via diffusion (extracellular to periplasm) | Beta D-Galactose [extracellular space] ⇌ Beta D-Galactose [periplasm] | several | - | - | -
D-galactose transport via diffusion (extracellular to periplasm) | D-Galactose [extracellular space] ⇌ D-Galactose [periplasm] | several | - | - | -
D-glucosamine transport via diffusion (extracellular to periplasm) | D-Glucosamine [extracellular space] ⇌ D-Glucosamine [periplasm] | several | - | - | -
Gamma-butyrobetaine transport via diffusion (extracellular to periplasm) | Gamma-butyrobetaine [extracellular space] ⇌ Gamma-butyrobetaine [periplasm] | several | - | - | -
Glucose transport via diffusion (extracellular to periplasm) | D-Glucose [extracellular space] ⇌ D-Glucose [periplasm] | several | - | - | -
L-glutamate transport via diffusion (extracellular to periplasm) | L-Glutamate [extracellular space] ⇌ L-Glutamate [periplasm] | several | - | - | -
Glycine transport via diffusion (extracellular to periplasm) | Glycine [extracellular space] ⇌ Glycine [periplasm] | several | - | - | -
GMP transport via diffusion (extracellular to periplasm) | GMP [extracellular space] ⇌ GMP [periplasm] | several | - | - | -
H2O transport via diffusion (extracellular to periplasm) | H2O [extracellular space] ⇌ H2O [periplasm] | several | - | none (spontaneous) | -
L-histidine transport via diffusion (extracellular to periplasm) | L-Histidine [extracellular space] ⇌ L-Histidine [periplasm] | several | - | - | -
IMP transport via diffusion (extracellular to periplasm) | IMP [extracellular space] ⇌ IMP [periplasm] | several | - | - | -
L-alanyl-D-glutamate transport via diffusion (extracellular to periplasm) | L-alanine-D-glutamate [extracellular space] ⇌ L-alanine-D-glutamate [periplasm] | several | - | - | -
L-alanyl-L-glutamate transport via diffusion (extracellular to periplasm) | L-alanine-L-glutamate [extracellular space] ⇌ L-alanine-L-glutamate [periplasm] | several | - | - | -
Lactose transport via diffusion (extracellular to periplasm) | Lactose [extracellular space] ⇌ Lactose [periplasm] | several | - | - | -
L-lysine transport via diffusion (extracellular to periplasm) | L-Lysine [extracellular space] ⇌ L-Lysine [periplasm] | several | - | - | -
D-mannose transport via diffusion (extracellular to periplasm) | D-Mannose [extracellular space] ⇌ D-Mannose [periplasm] | several | - | - | -
L-methionine transport via diffusion (extracellular to periplasm) | L-Methionine [extracellular space] ⇌ L-Methionine [periplasm] | several | - | - | -
Magnesium (Mg+2) transport via diffusion (extracellular to periplasm) | Magnesium [extracellular space] ⇌ Magnesium [periplasm] | several | - | - | -
Manganese (Mn+2) transport via diffusion (extracellular to periplasm) | Mn2+ [extracellular space] ⇌ Mn2+ [periplasm] | several | - | - | -
Ammonia transport via diffusion (extracellular to periplasm) | Ammonium [extracellular space] ⇌ Ammonium [periplasm] | several | - | none (spontaneous) | -
Nitrate transport via diffusion (extracellular to periplasm) | Nitrate [extracellular space] ⇌ Nitrate [periplasm] | several | - | - | -
Ornithine transport via diffusion (extracellular to periplasm) | Ornithine [extracellular space] ⇌ Ornithine [periplasm] | several | - | - | -
L-proline transport via diffusion (extracellular to periplasm) | L-Proline [extracellular space] ⇌ L-Proline [periplasm] | several | - | - | -
Putrescine transport via diffusion (extracellular to periplasm) | Putrescine [extracellular space] ⇌ Putrescine [periplasm] | several | - | - | -
Quinate transport via diffusion (extracellular to periplasm) | Quinate [extracellular space] ⇌ Quinate [periplasm] | several | - | - | -
Ribose transport via diffusion (extracellular to periplasm) | D-Ribose [extracellular space] ⇌ D-Ribose [periplasm] | several | - | - | -
Salicin transport transport via diffusion extracellular to periplasm | Salicin [extracellular space] ⇌ Salicin [periplasm] | several | - | NZ_WBOA01000002_1_241 | -
L-serine transport via diffusion (extracellular to periplasm) | L-Serine [extracellular space] ⇌ L-Serine [periplasm] | several | - | - | -
Spermidine transport via diffusion (extracellular to periplasm) | Spermidine [extracellular space] ⇌ Spermidine [periplasm] | several | - | - | -
Sucrose transport transport via diffusion (extracellular to periplasm) | Sucrose [extracellular space] ⇌ Sucrose [periplasm] | several | - | - | -
UMP transport via diffusion (extracellular to periplasm) | UMP [extracellular space] ⇌ UMP [periplasm] | several | - | - | -
XMP transport via diffusion (extracellular to periplasm) | Xanthosine 5'-phosphate [extracellular space] ⇌ Xanthosine 5'-phosphate [periplasm] | several | - | - | -
Xanthosine transport via diffusion (extracellular to periplasm) | Xanthosine [extracellular space] ⇌ Xanthosine [periplasm] | several | - | - | -

Subsystem: Transport, Outer Membrane Porin